Pathway: Glyoxylate and dicarboxylate metabolism - Cutibacterium acnes SK137
KEGG pathway pak00630
Organism: Cutibacterium acnes SK137 (Prokaryotes > Bacteria > Actinomycetota > Cutibacterium)
The steps and any description are KEGG's general ones. This genome's genes are matched to them by orthology.
Class: Metabolism > Carbohydrate metabolism

Glyoxylate cycle (module M00012, partly present)
(1) Acetyl-CoA + Oxaloacetate <=> Citrate. Citrate + CoA <=> Acetyl-CoA + H2O + Oxaloacetate (R00351, EC 2.3.3.1). Catalysed by citrate synthase: gltA (HMPREF0675_5349), gltA (HMPREF0675_4476).
(2) Citrate <=> cis-Aconitate. Citrate <=> cis-Aconitate + H2O (R01325, EC 4.2.1.3). Catalysed by aconitate hydratase: acnA (HMPREF0675_4121).
(3) cis-Aconitate <=> Isocitrate. Isocitrate <=> cis-Aconitate + H2O (R01900, EC 4.2.1.3). Catalysed by aconitate hydratase: acnA.
(4) Isocitrate => Glyoxylate. Reaction R00479. No gene is listed for this step.
(5) Acetyl-CoA + Glyoxylate => (S)-Malate. Reaction R00472 or R00473 then R10612. No gene is listed for this step.
(6) (S)-Malate <=> Oxaloacetate. (S)-Malate + NAD+ <=> Oxaloacetate + NADH + H+ (R00342, EC 1.1.1.37). Catalysed by malate dehydrogenase: HMPREF0675_4794.

Propanoyl-CoA metabolism, propanoyl-CoA => succinyl-CoA (module M00741, partly present)
(1) Propanoyl-CoA => (S)-Methylmalonyl-CoA. ATP + Propanoyl-CoA + HCO3- <=> ADP + Orthophosphate + (S)-Methylmalonyl-CoA (R01859, EC 6.4.1.3). Catalysed by acetyl-CoA/propionyl-CoA/long-chain acyl-CoA carboxylase, biotin carboxylase, biotin carboxyl carrier protein: HMPREF0675_4772; propionyl-CoA/long-chain acyl-CoA carboxylase carboxyl transferase subunit: HMPREF0675_4759.
(2) (S)-Methylmalonyl-CoA => (R)-Methylmalonyl-CoA. (R)-Methylmalonyl-CoA <=> (S)-Methylmalonyl-CoA (R02765, EC 5.1.99.1). Catalysed by methylmalonyl-CoA/ethylmalonyl-CoA epimerase: mce (HMPREF0675_4166).
(3) (R)-Methylmalonyl-CoA <=> Succinyl-CoA (R00833, EC 5.4.99.2). Catalysed by methylmalonyl-CoA mutase: mutA (HMPREF0675_3660), HMPREF0675_3661.

Further reactions
* (2S)-Ethylmalonyl-CoA <=> (2R)-Ethylmalonyl-CoA (R09979, EC 5.1.99.1). Catalysed by methylmalonyl-CoA/ethylmalonyl-CoA epimerase: mce.
* Glycolate + Oxygen <=> Glyoxylate + Hydrogen peroxide (R00475, EC 1.1.3.15). Catalysed by glycolate dehydrogenase iron-sulfur subunit: HMPREF0675_3844.
* Hydrogen peroxide => Oxygen. 2 Hydrogen peroxide <=> Oxygen + 2 H2O (R00009, EC 1.11.1.6). Catalysed by catalase: HMPREF0675_3100.
* Glycine => L-Serine. 5,10-Methylenetetrahydrofolate + Glycine + H2O <=> Tetrahydrofolate + L-Serine (R00945, EC 2.1.2.1). Catalysed by glycine hydroxymethyltransferase: glyA (HMPREF0675_3410).
* Hydroxypyruvate => D-Glycerate. D-Glycerate + NAD+ <=> Hydroxypyruvate + NADH + H+ (R01388, EC 1.1.1.26). Catalysed by glyoxylate reductase: pdxB (HMPREF0675_5326).
* Glycine => Ammonia. Glycine + Tetrahydrofolate + NAD+ <=> 5,10-Methylenetetrahydrofolate + Ammonia + CO2 + NADH + H+ (R01221, EC 1.4.1.27). Catalysed by glycine cleavage system P protein (glycine dehydrogenase): gcvP (HMPREF0675_3810); dihydrolipoyl dehydrogenase: lpdA (HMPREF0675_4290); glycine cleavage system T protein (aminomethyltransferase): gcvT (HMPREF0675_3812); glycine cleavage system H protein: gcvH (HMPREF0675_3811), HMPREF0675_4146.
* 2-Oxoglutarate + Glyoxylate => 2-Hydroxy-3-oxoadipate. 2-Hydroxy-3-oxoadipate + CO2 <=> 2-Oxoglutarate + Glyoxylate (R00474, EC 2.2.1.5). Catalysed by multifunctional 2-oxoglutarate metabolism enzyme: sucA (HMPREF0675_4325).
* Glycolate => Glyoxylate. Glycolate + Acceptor <=> Glyoxylate + Reduced acceptor (R00476, EC 1.1.99.14). Catalysed by glycolate dehydrogenase iron-sulfur subunit: HMPREF0675_3844.
* Glycolate <=> Glyoxylate. Glycolate + NAD+ <=> Glyoxylate + NADH + H+ (R00717, EC 1.1.1.26). Catalysed by glyoxylate reductase: pdxB.
* L-Glutamate => L-Glutamine. ATP + L-Glutamate + Ammonia <=> ADP + Orthophosphate + L-Glutamine (R00253, EC 6.3.1.2). Catalysed by glutamine synthetase: HMPREF0675_3731, glnA (HMPREF0675_3740).
* D-Glycerate => 2-Phospho-D-glycerate. D-Glycerate + ATP <=> 2-Phospho-D-glycerate + ADP (R08572, EC 2.7.1.165). Catalysed by glycerate 2-kinase: HMPREF0675_5376.
* 4-Hydroxy-2-oxoglutarate <=> Pyruvate + Glyoxylate (R00470, EC 4.1.3.42). Catalysed by 2-dehydro-3-deoxyphosphogluconate aldolase / (4S)-4-hydroxy-2-oxoglutarate aldolase: HMPREF0675_5194, eda (HMPREF0675_3412).
* N-Formylderivatives => Formate. 10-Formyltetrahydrofolate + H2O <=> Formate + Tetrahydrofolate (R00944, EC 3.5.1.10). Catalysed by formyltetrahydrofolate deformylase: HMPREF0675_4793.

Modules complete in this genome
* Glycine cleavage system (M00621)
